Cardiolipin Biosynthesis CL(10:0/11:0/17:0/a-21:0) (SMP0176050, PW177742)

Organism: Homo sapiens
Category: Metabolic

Summary:
Cardiolipin (CL) is an important component of the inner mitochondrial membrane where it constitutes about 20% of the total lipid composition. It is essential for the optimal function of numerous enzymes that are involved in mitochondrial energy metabolism (Wikipedia). Cardiolipin biosynthesis occurs mainly in the mitochondria, but there also exists an alternative synthesis route for CDP-diacylglycerol that takes place in the endoplasmic reticulum. This second route may supplement this pathway. All membrane-localized enzymes are coloured dark green in the image. First, dihydroxyacetone phosphate (or glycerone phosphate) from glycolysis is used by the cytosolic enzyme glycerol-3-phosphate dehydrogenase [NAD(+)] to synthesize sn-glycerol 3-phosphate. Second, the mitochondrial outer membrane enzyme glycerol-3-phosphate acyltransferase esterifies an acyl-group to the sn-1 position of sn-glycerol 3-phosphate to form 1-acyl-sn-glycerol 3-phosphate (lysophosphatidic acid or LPA). Third, the enzyme 1-acyl-sn-glycerol-3-phosphate acyltransferase converts LPA into phosphatidic acid (PA or 1,2-diacyl-sn-glycerol 3-phosphate) by esterifying an acyl-group to the sn-2 position of the glycerol backbone. PA is then transferred to the inner mitochondrial membrane to continue cardiolipin synthesis. Fourth, magnesium-dependent phosphatidate cytidylyltransferase catalyzes the conversion of PA into CDP-diacylglycerol. Fifth, CDP-diacylglycerol--glycerol-3-phosphate 3-phosphatidyltransferase synthesizes phosphatidylglycerophosphate (PGP). Sixth, phosphatidylglycerophosphatase and protein-tyrosine phosphatase dephosphorylates PGP to form phosphatidylglycerol (PG). Last, cardiolipin synthase catalyzes the synthesis of cardiolipin by transferring a phosphatidyl group from a second CDP-diacylglycerol to PG. It requires a divalent metal cation cofactor.

References:
PMID 16678169, PMID 21173190, PMID 22409430, PMID 18238778, PMID 16460752, PMID 24549054, PMID 7772607, PMID 14702039, PMID 17974005